# De Novo Triacylglycerol Biosynthesis TG(a-21:0/i-15:0/i-13:0) (PW164487)

Organism: Bos taurus
Category: Metabolic
Propagated by homology from PW039396

## Summary
A triglyceride (TG, triacylglycerol, TAG, or triacylglyceride) is an ester derived from glycerol and three fatty acids. Triglycerides are the main constituents of body fat in humans and other animals, as well as vegetable fat. They are also present in the blood to enable the bidirectional transference of adipose fat and blood glucose from the liver, and are a major component of human skin oils. (Wikipedia) De novo biosynthesis of triglycerides is also known as the phosphatidic acid pathway, and it is mainly associated with the liver and adipose tissue. All membrane-localized enzymes are coloured dark green in the image. First, dihydroxyacetone phosphate (or glycerone phosphate) from glycolysis is used by the cytosolic enzyme glycerol-3-phosphate dehydrogenase [NAD(+)] to synthesize sn-glycerol 3-phosphate. Second, the mitochondrial outer membrane enzyme glycerol-3-phosphate acyltransferase esterifies an acyl-group to the sn-1 position of sn-glycerol 3-phosphate to form 1-acyl-sn-glycerol 3-phosphate (lysophosphatidic acid or LPA). The next three steps are localized to the endoplasmic reticulum membrane. The enzyme 1-acyl-sn-glycerol-3-phosphate acyltransferase converts LPA into phosphatidic acid (1,2-diacyl-sn-glycerol 3-phosphate) by esterifying an acyl-group to the sn-2 position of the glycerol backbone. Next, magnesium-dependent phosphatidate phosphatase catalyzes the conversion of phosphatidic acid into diacylglycerol. Last, the enzyme diacylglycerol O-acyltransferase synthesizes triacylglycerol from diacylglycerol and a fatty acyl-CoA.

## Proteins
Glycerol-3-phosphate dehydrogenase [NAD(+)], cytoplasmic (GPD1, Q5EA88)

## Metabolites
Anteisoheneicosanoyl-CoA; Coenzyme A; DG(a-21:0/i-15:0/0:0); Dihydroxyacetone phosphate; Glycerol 3-phosphate; Hydrogen Ion; Isopentadecanoyl-CoA; Isotridecanoyl-CoA; LysoPA(a-21:0/0:0); NAD; NADH; PA(a-21:0/i-15:0); Phosphate; TG(a-21:0/i-15:0/i-13:0); Water

## Reactions among these elements
1. Dihydroxyacetone phosphate + NADH => Glycerol 3-phosphate + NAD; catalysed by Glycerol-3-phosphate dehydrogenase [NAD(+)], cytoplasmic (GPD1)
2. Anteisoheneicosanoyl-CoA + Glycerol 3-phosphate => Coenzyme A + LysoPA(a-21:0/0:0); catalysed by Glycerol-3-phosphate acyltransferase (GNPAT)
3. LysoPA(a-21:0/0:0) + Isopentadecanoyl-CoA => Coenzyme A + PA(a-21:0/i-15:0); catalysed by 1-Acyl-sn-glycerol-3-phosphate acyltransferase (AGPAT1)
4. PA(a-21:0/i-15:0) + Water => DG(a-21:0/i-15:0/0:0) + Phosphate; catalysed by Phosphatidate phosphatase
5. DG(a-21:0/i-15:0/0:0) + Isotridecanoyl-CoA => TG(a-21:0/i-15:0/i-13:0) + Coenzyme A; catalysed by Diacylglycerol O-acyltransferase